# Cardiolipin Biosynthesis CL(16:0/20:5(5Z,8Z,11Z,14Z,17Z)/22:5(4Z,7Z,10Z,13Z,16Z)/20:4(5Z,8Z,11Z,14Z)) (SMP0207710)

Organism: Homo sapiens
Category: Metabolic

## Summary
Cardiolipin (CL) is an important component of the inner mitochondrial membrane where it constitutes about 20% of the total lipid composition. It is essential for the optimal function of numerous enzymes that are involved in mitochondrial energy metabolism (Wikipedia). Cardiolipin biosynthesis occurs mainly in the mitochondria, but there also exists an alternative synthesis route for CDP-diacylglycerol that takes place in the endoplasmic reticulum. This second route may supplement this pathway. All membrane-localized enzymes are coloured dark green in the image. First, dihydroxyacetone phosphate (or glycerone phosphate) from glycolysis is used by the cytosolic enzyme glycerol-3-phosphate dehydrogenase [NAD(+)] to synthesize sn-glycerol 3-phosphate. Second, the mitochondrial outer membrane enzyme glycerol-3-phosphate acyltransferase esterifies an acyl-group to the sn-1 position of sn-glycerol 3-phosphate to form 1-acyl-sn-glycerol 3-phosphate (lysophosphatidic acid or LPA). Third, the enzyme 1-acyl-sn-glycerol-3-phosphate acyltransferase converts LPA into phosphatidic acid (PA or 1,2-diacyl-sn-glycerol 3-phosphate) by esterifying an acyl-group to the sn-2 position of the glycerol backbone. PA is then transferred to the inner mitochondrial membrane to continue cardiolipin synthesis. Fourth, magnesium-dependent phosphatidate cytidylyltransferase catalyzes the conversion of PA into CDP-diacylglycerol. Fifth, CDP-diacylglycerol--glycerol-3-phosphate 3-phosphatidyltransferase synthesizes phosphatidylglycerophosphate (PGP). Sixth, phosphatidylglycerophosphatase and protein-tyrosine phosphatase dephosphorylates PGP to form phosphatidylglycerol (PG). Last, cardiolipin synthase catalyzes the synthesis of cardiolipin by transferring a phosphatidyl group from a second CDP-diacylglycerol to PG. It requires a divalent metal cation cofactor.

## Reactions among these elements
1. Dihydroxyacetone phosphate + NADH => Glycerol 3-phosphate + NAD; enzyme: Glycerol-3-phosphate dehydrogenase [NAD(+)], cytoplasmic (GPD1)
2. CDP-DG(16:0/20:5(5Z,8Z,11Z,14Z,17Z)) + Glycerol 3-phosphate => PGP(16:0/20:5(5Z,8Z,11Z,14Z,17Z)) + Cytidine monophosphate; enzyme: CDP-diacylglycerol--glycerol-3-phosphate 3-phosphatidyltransferase, mitochondrial
3. LysoPA(16:0/0:0) + Eicosapentaenoyl-CoA => Coenzyme A + PA(16:0/20:5(5Z,8Z,11Z,14Z,17Z)); enzyme: 1-Acyl-sn-glycerol-3-phosphate acyltransferase epsilon

## Proteins
Glycerol-3-phosphate dehydrogenase [NAD(+)], cytoplasmic (GPD1, P21695); 1-Acyl-sn-glycerol-3-phosphate acyltransferase epsilon (AGPAT5, Q9NUQ2); Phosphatidate cytidylyltransferase 2 (CDS2, O95674); CDP-diacylglycerol--glycerol-3-phosphate 3-phosphatidyltransferase, mitochondrial (PGS1, Q32NB8); Phosphatidylglycerophosphatase and protein-tyrosine phosphatase 1 (PTPMT1, Q8WUK0); Cardiolipin synthase (CRLS1, Q9UJA2); Glycerol-3-phosphate acyltransferase

## Genes in the diagram
GPAM

## Metabolites
CDP-DG(16:0/20:5(5Z,8Z,11Z,14Z,17Z)); CDP-DG(22:5(4Z,7Z,10Z,13Z,16Z)/20:4(5Z,8Z,11Z,14Z)); Coenzyme A; Cytidine monophosphate; Cytidine triphosphate; Dihydroxyacetone phosphate; Eicosapentaenoyl-CoA; Glycerol 3-phosphate; Hydrogen Ion; LysoPA(16:0/0:0); NAD; NADH; PA(16:0/20:5(5Z,8Z,11Z,14Z,17Z)); PG(16:0/16:0); PGP(16:0/20:5(5Z,8Z,11Z,14Z,17Z)); Phosphate; Pyrophosphate; Water

## References
PMID 16678169, PMID 21173190, PMID 22409430, PMID 16460752, PMID 24549054, PMID 7772607, PMID 14702039, PMID 17974005